Organism: Mus musculus
Category: Metabolic

Summary:
A triglyceride (TG, triacylglycerol, TAG, or triacylglyceride) is an ester derived from glycerol and three fatty acids. Triglycerides are the main constituents of body fat in humans and other animals, as well as vegetable fat. They are also present in the blood to enable the bidirectional transference of adipose fat and blood glucose from the liver, and are a major component of human skin oils (Wikipedia). De novo biosynthesis of triglycerides is also known as the phosphatidic acid pathway, and it is mainly associated with the liver and adipose tissue. All membrane-localized enzymes are coloured dark green in the image. First, dihydroxyacetone phosphate (or glycerone phosphate) from glycolysis is used by the cytosolic enzyme glycerol-3-phosphate dehydrogenase [NAD(+)] to synthesize sn-glycerol 3-phosphate. Second, the mitochondrial outer membrane enzyme glycerol-3-phosphate acyltransferase esterifies an acyl-group to the sn-1 position of sn-glycerol 3-phosphate to form 1-acyl-sn-glycerol 3-phosphate (lysophosphatidic acid or LPA). The next three steps are localized to the endoplasmic reticulum membrane. The enzyme 1-acyl-sn-glycerol-3-phosphate acyltransferase converts LPA into phosphatidic acid (1,2-diacyl-sn-glycerol 3-phosphate) by esterifying an acyl-group to the sn-2 position of the glycerol backbone. Next, magnesium-dependent phosphatidate phosphatase catalyzes the conversion of phosphatidic acid into diacylglycerol. Last, the enzyme diacylglycerol O-acyltransferase synthesizes triacylglycerol from diacylglycerol and a fatty acyl-CoA.

Proteins:
Diacylglycerol O-acyltransferase 1 (Dgat1, Q9Z2A7); Glycerol-3-phosphate acyltransferase 1, mitochondrial (Gpam, Q61586); Phosphatidate phosphatase LPIN1 (Lpin1, Q91ZP3); 1-acyl-sn-glycerol-3-phosphate acyltransferase beta (Agpat2, Q8K3K7); Glycerol-3-phosphate dehydrogenase [NAD(+)], cytoplasmic (Gpd1, P13707)

Metabolites:
Anteisopentadecanoyl-CoA; Anteisotridecanoyl-CoA; Coenzyme A; DG(i-21:0/a-13:0/0:0); Dihydroxyacetone phosphate; Glycerol 3-phosphate; Hydrogen Ion; Isoheneicosanoyl-CoA; LPA(i-21:0/0:0); NAD; NADH; PA(i-21:0/a-13:0); Phosphate; TG(i-21:0/a-13:0/a-15:0); Water

Reactions:
1. NADH + Dihydroxyacetone phosphate + Hydrogen Ion => NAD + Glycerol 3-phosphate; catalyst: Glycerol-3-phosphate dehydrogenase [NAD(+)], cytoplasmic (Gpd1)
2. Isoheneicosanoyl-CoA + Glycerol 3-phosphate => Coenzyme A + LPA(i-21:0/0:0); catalyst: Glycerol-3-phosphate acyltransferase 1, mitochondrial (Gpam)
3. Transport: LPA(i-21:0/0:0) [Mitochondrial Outer Membrane] => LPA(i-21:0/0:0) [Endoplasmic Reticulum Membrane]
4. Anteisotridecanoyl-CoA + LPA(i-21:0/0:0) => Coenzyme A + PA(i-21:0/a-13:0); catalyst: 1-acyl-sn-glycerol-3-phosphate acyltransferase beta (Agpat2)
5. Water + PA(i-21:0/a-13:0) => DG(i-21:0/a-13:0/0:0) + Phosphate; catalyst: Phosphatidate phosphatase LPIN1 (Lpin1)
6. DG(i-21:0/a-13:0/0:0) + Anteisopentadecanoyl-CoA => Coenzyme A + TG(i-21:0/a-13:0/a-15:0); catalyst: Diacylglycerol O-acyltransferase 1 (Dgat1)

Linked pathways:
Glycolysis via Dihydroxyacetone phosphate

Pathway: De Novo Triacylglycerol Biosynthesis TG(i-21:0/a-13:0/a-15:0) (SMP0104077, PW105117)